One subsystem of AGORA2 Salmonella enterica subsp enterica serovar Enteritidis str 607307 6, a genome-scale metabolic model of Salmonella enterica subsp enterica serovar Enteritidis str 607307 6, version 2.01: 11 reactions and 2 genes.

reaction | equation | compartment | EC | gene rule | PMID
5-aminosalicylic acid acetylation | 5-Aminosalicylic Acid (Mesalamine) + Acetyl-CoA → N-Acetyl-5-Aminosalicylic Acid + CoA | cytosol | - | 891413.3.2367_48.peg | -
Chloramphenicol Microbiota nitroreduction, periplasmatic | Chloramphenicol [periplasm] + H+ [cytosol] + NADPH [cytosol] ⇌ H2O [cytosol] + NADP+ [cytosol] + Nitrosochloramphenicol [periplasm] | several | - | - | -
Cytochrome Cbb3 oxidase (Ubiquinol), periplasmatic | 4 H+ [cytosol] + 0.5 O2 [cytosol] + Ubiquinol-8 [cytosol] → H2O [cytosol] + 4 H+ [periplasm] + Ubiquinone-8 [cytosol] | several | - | - | -
Clonazepam Microbiota nitroreduction, periplasmatic | Clonazepam [periplasm] + 3 H+ [cytosol] + 3 NADPH [cytosol] ⇌ 7-Aminoclonazepam [periplasm] + 2 H2O [cytosol] + 3 NADP+ [cytosol] | several | - | - | -
Cytosine Deaminase (5-Fluorocytosine) | 5-Fluorocytosine + H2O + H+ → 5-Fluorouracil + Ammonium | cytosol | - | 891413.3.4239.peg | -
H+/K+ Gastric/Non-Gastric P-ATPase And ABC ATPase, periplasmatic | ATP [cytosol] + H2O [cytosol] + potassium [periplasm] → ADP [cytosol] + H+ [periplasm] + potassium [cytosol] + phosphate [cytosol] | several | 3.6.3.10, 3.6.3.12 | - | -
5-aminosalicylic acid acetylation | Acetyl-CoA + Isoniazid ⇌ N-Acetylisoniazid + CoA | cytosol | - | 891413.3.2367_48.peg | -
Nitrazepam Microbiota nitroreduction, periplasmatic | 3 H+ [periplasm] + 3 NADPH [cytosol] + Nitrazepam, Benzalin, Neozepam [periplasm] ⇌ 7-Amino Nitrozepam [periplasm] + 2 H2O [periplasm] + 3 NADP+ [cytosol] | several | - | - | -
Selenate reductase (2-demethylmenaquinone), periplasmatic | 2-Demethylmenaquinol 8 [cytosol] + selenate [periplasm] → 2-Demethylmenaquinone 8 [cytosol] + H2O [periplasm] + selenite [periplasm] | several | - | - | -
Selenate reductase (Menaquinol), periplasmatic | Menaquinol 8 [cytosol] + selenate [periplasm] → H2O [periplasm] + Menaquinone 8 [cytosol] + selenite [periplasm] | several | - | - | -
NAD(P) transhydrogenase, periplasmatic | 2 H+ [periplasm] + NADH [cytosol] + NADP+ [cytosol] → 2 H+ [cytosol] + NAD+ [cytosol] + NADPH [cytosol] | several | 1.6.1.1 | - | -

Genes: 891413.3.2367_48.peg, 891413.3.4239.peg

Subsystem: Drug metabolism